Pentose phosphate pathway in Microcystis aeruginosa PCC 9717
Subsystem of Microcystis_aeruginosa_PCC_9717_net_KBase_model (jackmeersman/ComputationalBiologyResearch), a genome-scale metabolic model of Microcystis aeruginosa PCC 9717. It holds 11 reactions and 15 genes.
The model file names no subsystems; reactions are grouped by the subsystem or pathway that their identifiers have in BiGG, VMH, KEGG or MetaCyc, so a group may be only a fragment of its pathway.

- deoxyribose-5-phosphate <-> Acetaldehyde + Glyceraldehyde3-phosphate in the cytosol_0. 2 deoxy D ribose 5 phosphate acetaldehyde lyase D glyceraldehyde 3 phosphate forming (EC 4.1.2.4), encoded by kb|g.24957.CDS.3935.
- Glyceraldehyde3-phosphate + Sedoheptulose7-phosphate <-> D-fructose-6-phosphate + D-Erythrose4-phosphate in the cytosol_0. sedoheptulose 7 phosphate D glyceraldehyde 3 phosphate glyceronetransferase (EC 2.2.1.2), encoded by kb|g.24957.CDS.4736.
- Glyceraldehyde3-phosphate + Sedoheptulose7-phosphate <-> ribose-5-phosphate + D-Xylulose5-phosphate in the cytosol_0. Sedoheptulose 7 phosphate D glyceraldehyde 3 phosphate glycolaldehyde transferase (EC 2.2.1.1), encoded by ((kb|g.24957.CDS.3005 or kb|g.24957.CDS.1772)) or ((kb|g.24957.CDS.4432)) or ((kb|g.24957.CDS.4742)).
- ribose-5-phosphate <-> D-Ribulose5-phosphate in the cytosol_0. D ribose 5 phosphate aldose ketose isomerase (EC 5.3.1.6), encoded by kb|g.24957.CDS.932.
- D-Ribulose5-phosphate <-> D-Xylulose5-phosphate in the cytosol_0. D-Ribulose-5-phosphate 3-epimerase (EC 5.1.3.1), encoded by ((kb|g.24957.CDS.1726)) or ((kb|g.24957.CDS.5174)).
- Phosphate + D-Xylulose5-phosphate -> H2O + Glyceraldehyde3-phosphate + Acetylphosphate in the cytosol_0. D Xylulose 5 phosphate D glyceraldehyde 3 phosphate lyase adding phosphate acetyl phosphate forming (EC 4.1.2.22, 4.1.2.9), encoded by kb|g.24957.CDS.4314.
- ATP + ribose-5-phosphate <-> AMP + H+ + PRPP in the cytosol_0. ATP D ribose 5 phosphate diphosphotransferase (EC 2.7.6.1), encoded by kb|g.24957.CDS.3963.
- Ribose 1-phosphate <-> ribose-5-phosphate in the cytosol_0. D-Ribose 1,5-phosphomutase (EC 5.4.2.2, 5.4.2.7), encoded by kb|g.24957.CDS.4763.
- NADP + beta-D-Glucose 6-phosphate <-> NADPH + H+ + 6-phospho-D-glucono-1-5-lactone in the cytosol_0. beta-D-Glucose-6-phosphate:NADP+ 1-oxoreductase (EC 1.1.1.49), encoded by kb|g.24957.CDS.3683.
- H2O + 6-phospho-D-glucono-1-5-lactone -> H+ + 6-Phospho-D-gluconate in the cytosol_0. 6-Phospho-D-glucono-1,5-lactone lactonohydrolase (EC 3.1.1.31), encoded by kb|g.24957.CDS.2518.
- NADP + 6-Phospho-D-gluconate -> NADPH + CO2 + D-Ribulose5-phosphate in the cytosol_0. 6-Phospho-D-gluconate:NADP+ 2-oxidoreductase (decarboxylating) (EC 1.1.1.351, 1.1.1.44), encoded by kb|g.24957.CDS.3965.

Genes: kb|g.24957.CDS.932, kb|g.24957.CDS.1726, kb|g.24957.CDS.5174, kb|g.24957.CDS.2518, kb|g.24957.CDS.4736, kb|g.24957.CDS.3935, kb|g.24957.CDS.3963, kb|g.24957.CDS.3965, kb|g.24957.CDS.4314, kb|g.24957.CDS.3005, kb|g.24957.CDS.1772, kb|g.24957.CDS.4432, kb|g.24957.CDS.4742, kb|g.24957.CDS.3683, kb|g.24957.CDS.4763